AGORA2 Lactobacillus brevis ATCC 367: Inositol phosphate metabolism
Organism: Lactobacillus brevis ATCC 367
3 reactions and 1 gene.
Reactions are grouped by the subsystem they have in other AGORA2 strains.

1. Myo-Inositol 1-Phosphatase (MI1PP), EC 3.1.3.25
   H2O + 1D-myo-inositol 1-phosphate(2-) -> myo-inositol + phosphate  (cytoplasm)
   Genes: 387344.13.peg.1330
   Rhea 27673; KEGG R01185; MetaNetX MNXR101570

2. Myo-Inositol 3-Phosphatase (MI3PP), EC 3.1.3.25
   H2O + 1D-myo-inositol 3-phosphate(2-) -> myo-inositol + phosphate  (cytoplasm)
   Genes: 387344.13.peg.1330
   Rhea 30742; KEGG R01187; MetaNetX MNXR101574

3. Myo-Inositol 4-Phosphatase (MI4PP), EC 3.1.3.25
   H2O + 1D-myo-inositol 4-phosphate(2-) -> myo-inositol + phosphate  (cytoplasm)
   Genes: 387344.13.peg.1330
   Rhea 30738; KEGG R01186; MetaNetX MNXR101579